Pyruvate metabolism in Bacillus weihenstephanensis (strain KBAB4)
Subsystem of Path2Models BMID000000141374, a genome-scale metabolic model of Bacillus weihenstephanensis (strain KBAB4). It holds 44 reactions and 102 genes.
The model assigns no subsystems; reactions are grouped by the KEGG pathway of their KEGG reaction, so a group may be only a fragment of its pathway. Arrows are two-way because the pipeline did not curate directions.

- CoA + acetoacetyl-CoA(4-) <-> 2 acetyl-CoA(4-) in the intracellular. Acetyl-CoA:acetyl-CoA C-acetyltransferase (EC 2.3.1.16, 2.3.1.9), encoded by BcerKBAB4_3313 or BcerKBAB4_3852 or BcerKBAB4_5142. KEGG R00238.
- dihydrolipoylprotein + acetyl-CoA(4-) <-> CoA + [Dihydrolipoyllysine-residue acetyltransferase] S-acetyldihydrolipoyllysine in the intracellular. acetyl-CoA:enzyme N6-(dihydrolipoyl)lysine S-acetyltransferase (EC 2.3.1.12), encoded by BcerKBAB4_2576 or BcerKBAB4_3797 or BcerKBAB4_2575 or BcerKBAB4_2577 or BcerKBAB4_2578 or BcerKBAB4_3796 or BcerKBAB4_3798 or BcerKBAB4_3799 or BcerKBAB4_4004. KEGG R02569.
- H(+) + [Dihydrolipoyllysine-residue acetyltransferase] S-acetyldihydrolipoyllysine + Thiamine diphosphate <-> 2-Hydroxyethyl-ThPP + Enzyme N6-(lipoyl)lysine in the intracellular. R03270 (EC 1.2.4.1), encoded by BcerKBAB4_2577 or BcerKBAB4_2578 or BcerKBAB4_3798 or BcerKBAB4_3799 or BcerKBAB4_2575 or BcerKBAB4_2576 or BcerKBAB4_3796 or BcerKBAB4_3797 or BcerKBAB4_4004. KEGG R03270.
- H(+) + H(+) + pyruvate + Thiamine diphosphate <-> CO(2) + 2-Hydroxyethyl-ThPP in the intracellular. pyruvate:thiamin diphosphate acetaldehydetransferase (decarboxylating) (EC 1.2.4.1, 2.2.1.6, 4.1.1.1), encoded by BcerKBAB4_2577 or BcerKBAB4_2578 or BcerKBAB4_3798 or BcerKBAB4_3799 or BcerKBAB4_0770 or BcerKBAB4_1319 or BcerKBAB4_1320 or BcerKBAB4_1707 or BcerKBAB4_1708 or BcerKBAB4_2575 or BcerKBAB4_2576 or BcerKBAB4_3796 or BcerKBAB4_3797 or BcerKBAB4_4004 or MetaCyc_GHRU_2693_MONOMER or MetaCyc_GHRU_3914_MONOMER. KEGG R00014.
- CO(2) + ADP + phosphoenolpyruvate <-> ATP + oxaloacetate in the intracellular. ATP:oxaloacetate carboxy-lyase (transphosphorylating;phosphoenolpyruvate-forming) (EC 4.1.1.49), encoded by BcerKBAB4_4595 or MetaCyc_GHRU_4713_MONOMER. KEGG R00341.
- H(+) + NADH(2-) + oxaloacetate <-> NAD(+) + (S)-malate in the intracellular. (S)-malate:NAD+ oxidoreductase (EC 1.1.1.299, 1.1.1.37, 1.1.1.38), encoded by BcerKBAB4_4422 or MetaCyc_GHRU_13_MONOMER. KEGG R00342.
- H2O + fumarate(2-) <-> (S)-malate in the intracellular. (S)-malate hydro-lyase (fumarate-forming) (EC 4.2.1.2), encoded by BcerKBAB4_0403 or BcerKBAB4_1636 or MetaCyc_GHRU_1752_MONOMER. KEGG R01082.
- NAD(+) + (S)-malate <-> NADH(2-) + CO(2) + pyruvate in the intracellular. (S)-malate:NAD+ oxidoreductase (decarboxylating) (EC 1.1.1.38, 1.1.1.39, 1.1.1.40, 4.1.1.3), encoded by BcerKBAB4_0493 or BcerKBAB4_1666 or BcerKBAB4_4433 or MetaCyc_GHRU_4540_MONOMER or MetaCyc_GHRU_586_MONOMER or MetaCyc_GHRU_1782_MONOMER or MetaCyc_GHRU_4551_MONOMER. KEGG R00214.
- H(+) + pyruvate + dioxygen + phosphate <-> CO(2) + hydrogen peroxide + acetyl phosphate(2-) in the intracellular. Pyruvate:oxygen 2-oxidoreductase (phosphorylating) (EC 1.2.3.3), encoded by BcerKBAB4_2201 or MetaCyc_GHRU_2317_MONOMER. KEGG R00207.
- CoA + acetyl phosphate(2-) <-> acetyl-CoA(4-) + phosphate in the intracellular. acetyl-CoA:phosphate acetyltransferase (EC 2.3.1.8), encoded by BcerKBAB4_5180 or MetaCyc_GHRU_5324_MONOMER. KEGG R00230.
- H2O + acetyl-CoA(4-) + 3-methyl-2-oxobutanoate <-> H(+) + CoA + (2S)-2-isopropylmalate(2-) in the intracellular. acetyl-CoA:3-methyl-2-oxobutanoate C-acetyltransferase (thioester-hydrolysing, carboxymethyl-forming) (EC 2.3.3.13, 4.1.3.12), encoded by BcerKBAB4_1322 or MetaCyc_GHRU_1439_MONOMER. KEGG R01213.
- H(+) + NADH(2-) + acetyl-CoA(4-) <-> CoA + acetaldehyde + NAD(+) in the intracellular. acetaldehyde:NAD+ oxidoreductase (CoA-acetylating) (EC 1.2.1.10), encoded by BcerKBAB4_4218 or MetaCyc_GHRU_871_MONOMER or MetaCyc_GHRU_1317_MONOMER or MetaCyc_GHRU_1393_MONOMER or MetaCyc_GHRU_2224_MONOMER or MetaCyc_GHRU_2749_MONOMER or MetaCyc_GHRU_3291_MONOMER. KEGG R00228.
- H2O + acetaldehyde + NAD(+) <-> 2 H(+) + NADH(2-) + acetate in the intracellular. Acetaldehyde:NAD+ oxidoreductase (EC 1.17.1.4, 1.2.1.18, 1.2.1.19, 1.2.1.21, 1.2.1.22, 1.2.1.24, 1.2.1.28, 1.2.1.3, 1.2.1.31, 1.2.1.32, 1.2.1.36, 1.2.1.39, 1.2.1.41, 1.2.1.46, 1.2.1.47, 1.2.1.48, 1.2.1.5, 1.2.1.69, 1.2.1.8, 1.5.1.12), encoded by BcerKBAB4_1200 or BcerKBAB4_2634 or BcerKBAB4_3257 or MetaCyc_GHRU_871_MONOMER or MetaCyc_GHRU_1317_MONOMER or MetaCyc_GHRU_1393_MONOMER or MetaCyc_GHRU_2224_MONOMER or MetaCyc_GHRU_2749_MONOMER or MetaCyc_GHRU_3291_MONOMER. KEGG R00710.
- acetyl phosphate(2-) + ADP <-> acetate + ATP in the intracellular. ATP:acetate phosphotransferase (EC 2.7.2.1, 2.7.2.15), encoded by BcerKBAB4_4468 or MetaCyc_GHRU_4586_MONOMER. KEGG R00315.
- H(+) + acetate + ATP <-> diphosphate(3-) + acetyl AMP in the intracellular. ATP:acetate adenylyltransferase (EC 6.2.1.1), encoded by BcerKBAB4_2361 or BcerKBAB4_4476 or BcerKBAB4_4493. KEGG R00316.
- H(+) + AMP + acetyl-CoA(4-) <-> CoA + acetyl AMP in the intracellular. acetyl adenylate:CoA acetyltransferase (EC 6.2.1.1), encoded by BcerKBAB4_2361 or BcerKBAB4_4476 or BcerKBAB4_4493. KEGG R00236.
- acetyl phosphate(2-) + phosphate <-> diphosphate(3-) + acetate in the intracellular. diphosphate:acetate phosphotransferase (EC 2.7.2.12), encoded by BcerKBAB4_4468. KEGG R00320.
- H2O + NADP(+) + acetaldehyde <-> 2 H(+) + acetate + NADPH in the intracellular. Acetaldehyde:NADP+ oxidoreductase (EC 1.2.1.3, 1.2.1.4, 1.2.1.5), encoded by BcerKBAB4_1200 or BcerKBAB4_2634 or BcerKBAB4_3257. KEGG R00711.
- CoA + acetate + ATP <-> acetyl-CoA(4-) + ADP + phosphate in the intracellular. Acetate:CoA ligase (ADP-forming) (EC 6.2.1.13), encoded by BcerKBAB4_2361 or BcerKBAB4_4476 or BcerKBAB4_4493 or MetaCyc_GHRU_4611_MONOMER. KEGG R00229.
- CoA + pyruvate <-> acetyl-CoA(4-) + formate in the intracellular. Acetyl-CoA:formate C-acetyltransferase (EC 1.97.1.4, 2.3.1.54), encoded by BcerKBAB4_0426 or BcerKBAB4_2575 or BcerKBAB4_2576 or BcerKBAB4_2577 or BcerKBAB4_2578 or BcerKBAB4_3796 or BcerKBAB4_3797 or BcerKBAB4_3798 or BcerKBAB4_3799 or BcerKBAB4_4004 or MetaCyc_GHRU_499_MONOMER. KEGG R00212.
- H2O + acetyl-CoA(4-) + glyoxylate <-> H(+) + CoA + (S)-malate in the intracellular. acetyl-CoA:glyoxylate C-acetyltransferase (thioester-hydrolysing, carboxymethyl-forming) (EC 2.3.3.9, 4.1.3.2), encoded by BcerKBAB4_1032 or MetaCyc_GHRU_1147_MONOMER. KEGG R00472.
- H(+) + FAD + (S)-malate <-> H(+) + FADH2 + oxaloacetate in the intracellular. (S)-Malate:(acceptor) oxidoreductase (EC 1.1.5.4, 1.1.99.16), encoded by BcerKBAB4_2768. KEGG R01257.
- pyruvate + ATP + bicarbonate <-> H(+) + oxaloacetate + ADP + phosphate in the intracellular. Pyruvate:carbon-dioxide ligase (ADP-forming) (EC 6.4.1.1), encoded by BcerKBAB4_3773 or MetaCyc_GHRU_3888_MONOMER. KEGG R00344.
- pyruvate + (S)-malate <-> (S)-lactate + oxaloacetate in the intracellular. (S)-Lactate:oxaloacetate oxidoreductase (EC 1.1.99.7), encoded by BcerKBAB4_1798 or BcerKBAB4_4713 or BcerKBAB4_4826. KEGG R01447.
- H(+) + NADH(2-) + pyruvate <-> (S)-lactate + NAD(+) in the intracellular. (S)-Lactate:NAD+ oxidoreductase (EC 1.1.1.27), encoded by BcerKBAB4_1798 or BcerKBAB4_4713 or BcerKBAB4_4826 or MetaCyc_GHRU_1914_MONOMER or MetaCyc_GHRU_4831_MONOMER or MetaCyc_GHRU_4969_MONOMER. KEGG R00703.
- 2 H(+) + pyruvate + 2 ferrocytochrome c <-> (S)-lactate + 2 ferricytochrome c in the intracellular. (S)-Lactate:ferricytochrome-c 2-oxidoreductase (EC 1.1.2.3), encoded by BcerKBAB4_1798 or BcerKBAB4_4713 or BcerKBAB4_4826. KEGG R00196.
- 2 H(+) + pyruvate + 2 ferrocytochrome c <-> 2 ferricytochrome c + (R)-lactate in the intracellular. (R)-Lactate:ferricytochrome-c 2-oxidoreductase (EC 1.1.2.4), encoded by BcerKBAB4_3226. KEGG R00197.
- H(+) + (R)-lactate + glutathione <-> (R)-S-lactoylglutathionate(1-) + H2O in the intracellular. (R)-S-Lactoylglutathione hydrolase (EC 3.1.2.6), encoded by BcerKBAB4_2338. KEGG R01736.
- methylglyoxal + glutathione <-> (R)-S-lactoylglutathionate(1-) in the intracellular. (R)-S-Lactoylglutathione methylglyoxal-lyase (isomerizing) (EC 4.4.1.5), encoded by BcerKBAB4_2761 or BcerKBAB4_2809 or BcerKBAB4_2884 or BcerKBAB4_2931 or BcerKBAB4_3077 or MetaCyc_GHRU_834_MONOMER. KEGG R02530.
- H(+) + NADH(2-) + pyruvate <-> (R)-lactate + NAD(+) in the intracellular. (R)-Lactate:NAD+ oxidoreductase (EC 1.1.1.28), encoded by MetaCyc_GHRU_1454_MONOMER. KEGG R00704.
- H(+) + NADH(2-) + Enzyme N6-(lipoyl)lysine <-> dihydrolipoylprotein + NAD(+) in the intracellular. enzyme N6-(dihydrolipoyl)lysine:NAD+ oxidoreductase (EC 1.8.1.4), encoded by BcerKBAB4_2575 or BcerKBAB4_3796 or BcerKBAB4_4004 or BcerKBAB4_1165 or BcerKBAB4_1166 or BcerKBAB4_3544 or BcerKBAB4_3545 or BcerKBAB4_4001 or BcerKBAB4_4002 or BcerKBAB4_4003 or BcerKBAB4_2576 or BcerKBAB4_2577 or BcerKBAB4_2578 or BcerKBAB4_3797 or BcerKBAB4_3798 or BcerKBAB4_3799. KEGG R07618.
- H2O + (S)-lactaldehyde + NAD(+) <-> 2 H(+) + NADH(2-) + (S)-lactate in the intracellular. (S)-lactaldehyde:NAD+ oxidoreductase (EC 1.2.1.-, 1.2.1.21, 1.2.1.22), encoded by MetaCyc_GHRU_380_MONOMER. KEGG R01446.
- H(+) + oxaloacetate + phosphate <-> CO(2) + H2O + phosphoenolpyruvate in the intracellular. phosphate:oxaloacetate carboxy-lyase (adding phosphate;phosphoenolpyruvate-forming) (EC 4.1.1.31), encoded by BcerKBAB4_4595. KEGG R00345.
- H(+) + CO(2) + reduced ferredoxin + acetyl-CoA(4-) <-> CoA + oxidized ferredoxin + pyruvate in the intracellular. pyruvate:ferredoxin 2-oxidoreductase (CoA-acetylating) (EC 1.2.7.-, 1.2.7.1), encoded by BcerKBAB4_0426 or BcerKBAB4_2575 or BcerKBAB4_2576 or BcerKBAB4_2577 or BcerKBAB4_2578 or BcerKBAB4_3796 or BcerKBAB4_3797 or BcerKBAB4_3798 or BcerKBAB4_3799 or BcerKBAB4_4004. KEGG R01196.
- pyruvate + ATP <-> H(+) + ADP + phosphoenolpyruvate in the intracellular. ATP:pyruvate 2-O-phosphotransferase (EC 2.7.1.40), encoded by BcerKBAB4_3056 or BcerKBAB4_4428 or BcerKBAB4_1439 or BcerKBAB4_2894 or MetaCyc_GHRU_4546_MONOMER or MetaCyc_GHRU_3171_MONOMER. KEGG R00200.
- H2O + pyruvate + ATP <-> 2 H(+) + AMP + phosphoenolpyruvate + phosphate in the intracellular. ATP:pyruvate,water phosphotransferase (EC 2.7.9.2), encoded by BcerKBAB4_2894 or BcerKBAB4_3056 or BcerKBAB4_4428 or MetaCyc_GHRU_3009_MONOMER. KEGG R00199.
- pyruvate + ribonucleoside triphosphate <-> ribonucleoside diphosphate + phosphoenolpyruvate in the intracellular. NTP:pyruvate O2-phosphotransferase (EC 2.7.1.40), encoded by BcerKBAB4_3056 or BcerKBAB4_4428 or BcerKBAB4_2894. KEGG R02320.
- H(+) + oxaloacetate + GTP <-> CO(2) + GDP(2-) + phosphoenolpyruvate in the intracellular. GTP:oxaloacetate carboxy-lyase (adding GTP;phosphoenolpyruvate-forming) (EC 4.1.1.32), encoded by BcerKBAB4_4595. KEGG R00431.
- H(+) + CO(2) + phosphoenolpyruvate + IDP <-> ITP(3-) + oxaloacetate in the intracellular. ITP:oxaloacetate carboxy-lyase (adding ITP; phosphoenolpyruvate-forming) (EC 4.1.1.32, 4.1.1.49), encoded by BcerKBAB4_4595. KEGG R00726.
- H(+) + oxaloacetate <-> CO(2) + pyruvate in the intracellular. oxaloacetate carboxy-lyase (pyruvate-forming) (EC 1.1.1.38, 1.1.1.40, 4.1.1.-, 4.1.1.3), encoded by BcerKBAB4_3773. KEGG R00217, R00219.
- CO(2) + pyruvate + NADPH <-> NADP(+) + (S)-malate in the intracellular. (S)-Malate:NADP+ oxidoreductase(oxaloacetate-decarboxylating) (EC 1.1.1.38, 1.1.1.39, 1.1.1.40, 4.1.1.3), encoded by MetaCyc_GHRU_4540_MONOMER. KEGG R00216.
- H(+) + oxaloacetate + NADPH <-> NADP(+) + (S)-malate in the intracellular. (S)-malate:NADP+ oxidoreductase (EC 1.1.1.299, 1.1.1.82), encoded by BcerKBAB4_4422 or MetaCyc_GHRU_4540_MONOMER. KEGG R00343.
- H(+) + malonyl-CoA(5-) + ADP + phosphate <-> acetyl-CoA(4-) + ATP + bicarbonate in the intracellular. Acetyl-CoA:carbon-dioxide ligase (ADP-forming) (EC 6.4.1.2), encoded by BcerKBAB4_0894 or BcerKBAB4_2356 or BcerKBAB4_2357 or BcerKBAB4_4036 or BcerKBAB4_4037 or BcerKBAB4_4430 or BcerKBAB4_4431. KEGG R00742.
- succinate(2-) + Ubiquinone <-> Ubiquinol + fumarate(2-) in the intracellular. Succinate:ubiquinone oxidoreductase (EC 1.3.5.1), encoded by BcerKBAB4_4344 or BcerKBAB4_4345 or BcerKBAB4_4346. KEGG R02164.

Genes: BcerKBAB4_1200, BcerKBAB4_2634, BcerKBAB4_3257, MetaCyc_GHRU_871_MONOMER, MetaCyc_GHRU_1317_MONOMER, MetaCyc_GHRU_1393_MONOMER, MetaCyc_GHRU_2224_MONOMER, MetaCyc_GHRU_2749_MONOMER, MetaCyc_GHRU_3291_MONOMER, BcerKBAB4_2577, BcerKBAB4_2578, BcerKBAB4_3798, BcerKBAB4_3799, BcerKBAB4_0770, BcerKBAB4_1319, BcerKBAB4_1320, BcerKBAB4_1707, BcerKBAB4_1708, BcerKBAB4_2575, BcerKBAB4_2576, BcerKBAB4_3796, BcerKBAB4_3797, BcerKBAB4_4004, MetaCyc_GHRU_2693_MONOMER, MetaCyc_GHRU_3914_MONOMER, BcerKBAB4_1798, BcerKBAB4_4713, BcerKBAB4_4826, MetaCyc_GHRU_1914_MONOMER, MetaCyc_GHRU_4831_MONOMER, MetaCyc_GHRU_4969_MONOMER, BcerKBAB4_3056, BcerKBAB4_4428, BcerKBAB4_1439, BcerKBAB4_2894, MetaCyc_GHRU_4546_MONOMER, MetaCyc_GHRU_3171_MONOMER, BcerKBAB4_1165, BcerKBAB4_1166, BcerKBAB4_3544, BcerKBAB4_3545, BcerKBAB4_4001, BcerKBAB4_4002, BcerKBAB4_4003, BcerKBAB4_4595, MetaCyc_GHRU_4713_MONOMER, BcerKBAB4_0403, BcerKBAB4_1636, MetaCyc_GHRU_1752_MONOMER, BcerKBAB4_4422, MetaCyc_GHRU_13_MONOMER, BcerKBAB4_3773, MetaCyc_GHRU_3888_MONOMER, BcerKBAB4_3313, BcerKBAB4_3852, BcerKBAB4_5142, BcerKBAB4_1322, MetaCyc_GHRU_1439_MONOMER, BcerKBAB4_4218, BcerKBAB4_5180, MetaCyc_GHRU_5324_MONOMER, BcerKBAB4_4468, MetaCyc_GHRU_4586_MONOMER, MetaCyc_GHRU_3009_MONOMER, BcerKBAB4_2761, BcerKBAB4_2809, BcerKBAB4_2884, BcerKBAB4_2931, BcerKBAB4_3077, MetaCyc_GHRU_834_MONOMER, BcerKBAB4_3226, BcerKBAB4_2338, BcerKBAB4_0493, BcerKBAB4_1666, BcerKBAB4_4433, MetaCyc_GHRU_4540_MONOMER, MetaCyc_GHRU_586_MONOMER, MetaCyc_GHRU_1782_MONOMER, MetaCyc_GHRU_4551_MONOMER, BcerKBAB4_0426, MetaCyc_GHRU_499_MONOMER, BcerKBAB4_2768, BcerKBAB4_1032, MetaCyc_GHRU_1147_MONOMER, BcerKBAB4_2201, MetaCyc_GHRU_2317_MONOMER, BcerKBAB4_2361, BcerKBAB4_4476, BcerKBAB4_4493, BcerKBAB4_0894, BcerKBAB4_2356, BcerKBAB4_2357, BcerKBAB4_4036, BcerKBAB4_4037, BcerKBAB4_4430, BcerKBAB4_4431, MetaCyc_GHRU_4611_MONOMER, BcerKBAB4_4344, BcerKBAB4_4345, BcerKBAB4_4346, MetaCyc_GHRU_1454_MONOMER, MetaCyc_GHRU_380_MONOMER